Reactions with no subsystem in Limosilactobacillus fermentum (part 1 of 2)
Subsystem of Lactobacillus fermentum strain 311 (Tjmoutinho/Lactobacillus), a genome-scale metabolic model of Limosilactobacillus fermentum. It holds 289 reactions and 225 genes.

- H2O + N-Acyl-L-aspartate ⇌ L-Aspartate + Carboxylic acid in the cytosol. N-Acyl-L-aspartate amidohydrolase (EC 3.5.1.15), encoded by 1613_._166_._peg_._764.
- H2O + gly-asp-L ⇌ Glycine + L-Aspartate in the cytosol. aminopeptidase (EC 3.4.13.18), encoded by 1613_._166_._peg_._859 or 1613_._166_._peg_._575.
- H2O + Gly-Phe ⇌ Glycine + L-Phenylalanine in the cytosol. Gly-Phe aminopeptidase (EC 3.4.11.2), encoded by 1613_._166_._peg_._859 or 1613_._166_._peg_._575.
- H2O + L-alanylglycine ⇌ Glycine + L-Alanine in the cytosol. aminopeptidase (EC 3.4.13.18), encoded by 1613_._166_._peg_._859 or 1613_._166_._peg_._575.
- H2O + Gly-Tyr ⇌ Glycine + L-Tyrosine in the cytosol. Gly-Try aminopeptidase (EC 3.4.11.2), encoded by 1613_._166_._peg_._859 or 1613_._166_._peg_._575.
- H2O + Gly-Gln ⇌ Glycine + L-Glutamine in the cytosol. aminopeptidase (EC 3.4.13.18), encoded by 1613_._166_._peg_._859 or 1613_._166_._peg_._575.
- H2O + Gly-Cys ⇌ Glycine + L-Cysteine in the cytosol. Gly-Cys aminopeptidase (EC 3.4.11.2), encoded by 1613_._166_._peg_._859 or 1613_._166_._peg_._575.
- H2O + gly-glu-L ⇌ L-Glutamate + Glycine in the cytosol. methionyl aminopeptidase, encoded by 1613_._166_._peg_._859 or 1613_._166_._peg_._575.
- ATP + L-Glutamate + 10-Formyltetrahydrofolate → ADP + Phosphate + H+ + 10-Formyl-THF-L-glutamate in the cytosol. 10-Formyltetrahydrofolate:L-glutamate ligase (ADP-forming) (EC 6.3.2.12, 6.3.2.17), encoded by (1613_._166_._peg_._1020 or 1613_._166_._peg_._501) and (1613_._166_._peg_._1020 or 1613_._166_._peg_._501).
- H2O + ala-L-glu-L ⇌ L-Glutamate + L-Alanine in the cytosol. methionyl aminopeptidase, encoded by 1613_._166_._peg_._859 or 1613_._166_._peg_._575.
- 2-Oxoglutarate + 4-Hydroxy-L-glutamate ⇌ L-Glutamate + 4-Hydroxy-2-oxoglutarate in the cytosol. 4-Hydroxy-L-glutamate:2-oxoglutarate aminotransferase (EC 2.6.1.23), encoded by 1613_._166_._peg_._1614 or 1613_._166_._peg_._195 or 1613_._166_._peg_._2126 or 1613_._166_._peg_._370.
- ATP + L-Glutamate + H+ ⇌ ADP + L-Glutamyl 1-phosphate in the cytosol. ATP:L-glutamate 1-phosphotransferase (EC 2.7.2.13), encoded by 1613_._166_._peg_._336.
- 41.2914 ATP + 0.00793966 NAD + 0.00793966 NADP + 0.00793966 CoA + 0.00793966 FAD + 0.00793966 Pyridoxal phosphate + 0.00793966 S-Adenosyl-L-methionine + 0.261005 L-Glutamate + 0.00793966 Heme + 0.00793966 Mn2+ + 0.409331 Glycine + 0.00793966 Zn2+ + 0.267561 L-Alanine + 0.0424026 GTP + 0.323695 L-Lysine + 0.148326 L-Aspartate + 0.00793966 GSH + 0.00793966 Sulfate + 0.193398 L-Arginine + 0.0261242 CTP + 0.261005 L-Glutamine + 0.216753 L-Serine + 0.00793966 TPP + 0.00793966 Cu2+ + 0.113498 L-Methionine + 0.0282247 UTP + 0.00793966 Ca2+ + 0.0544956 L-Tryptophan + 0.176189 L-Phenylalanine + 41.257 H+ + 0.11104 L-Tyrosine + 0.056954 L-Cysteine + 0.00793966 Tetrahydrofolate + 0.00793966 Cl- + 0.34746 L-Leucine + 0.0129527 dATP + 0.00793966 Putrescine + 0.0819482 L-Histidine + 0.161028 L-Proline + 0.148326 L-Asparagine + 0.00793966 Co2+ + 0.307716 L-Valine + 0.186842 L-Threonine + 0.00793966 Calomide + 0.00793966 10-Formyltetrahydrofolate + 0.00793966 K+ + 0.00793966 Riboflavin + 0.0139202 dGTP + 0.00793966 Mg + 0.00793966 Spermidine + 0.270429 L-Isoleucine + 0.00793966 5-Methyltetrahydrofolate + 0.0139202 dCTP + 0.0129527 TTP + 0.00793966 Siroheme + 0.00180606 Bactoprenyl diphosphate + 0.00793966 Fe2+ + 0.00793966 fe3 + 0.00180606 tcam + 0.00793966 ACP + 0.00793966 2-Demethylmenaquinone 8 + 0.00793966 Menaquinone 8 + 0.00858713 phosphatidylethanolamine dioctadecanoyl + 0.00858713 Phosphatidylglycerol dioctadecanoyl + 0.00793966 Ubiquinone-8 + 0.00180606 Peptidoglycan polymer (n subunits) + 0.00180606 glycerol teichoic acid (n=45), linked, unsubstituted + 0.00180606 glycerol teichoic acid (n=45), linked, D-ala substituted + 0.00180606 glycerol teichoic acid (n=45), linked, glucose substituted + 0.00858713 Diisoheptadecanoylphosphatidylethanolamine + 0.00858713 Dianteisoheptadecanoylphosphatidylethanolamine + 0.00858713 Diisoheptadecanoylphosphatidylglycerol + 0.00858713 Dianteisoheptadecanoylphosphatidylglycerol + 0.00180606 Stearoyllipoteichoic acid (n=24), linked, unsubstituted + 0.00180606 Isoheptadecanoyllipoteichoic acid (n=24), linked, unsubstituted + 0.00180606 Anteisoheptadecanoyllipoteichoic acid (n=24), linked, unsubstituted + 0.00180606 Stearoyllipoteichoic acid (n=24), linked, glucose substituted + 0.00180606 Isoheptadecanoyllipoteichoic acid (n=24), linked, glucose substituted + 0.00180606 Anteisoheptadecanoyllipoteichoic acid (n=24), linked, glucose substituted + 0.00180606 Stearoyllipoteichoic acid (n=24), linked, N-acetyl-D-glucosamine + 0.00180606 Isoheptadecanoyllipoteichoic acid (n=24), linked, N-acetyl-D-glucosamine + 0.00180606 Anteisoheptadecanoyllipoteichoic acid (n=24), linked, N-acetyl-D-glucosamine + 0.00180606 Stearoyllipoteichoic acid (n=24), linked, D-alanine substituted + 0.00180606 Isoheptadecanoyllipoteichoic acid (n=24), linked, D-alanine substituted + 0.00180606 Anteisoheptadecanoyllipoteichoic acid (n=24), linked, D-alanine substituted + 0.00858713 Stearoylcardiolipin (B. subtilis) + 0.00858713 Isoheptadecanoylcardiolipin (B. subtilis) + 0.00858713 Anteisoheptadecanoylcardiolipin (B. subtilis) + Protein biosynthesis + DNA replication + RNA transcription → 45.354 H2O + 41.257 ADP + 41.2491 Phosphate + 0.184892 PPi + 0.00793966 Dimethylbenzimidazole + 0.00793966 Cobinamide + Biomass + 0.00793966 apo-ACP + 0.00722423 Peptidoglycan polymer (n-1 subunits) in the cytosol. GramPositiveBiomass auto biomass, no gene assigned.
- Undecaprenyl-diphospho-N-acetylmuramoyl--N-acetylglucosamine-L-ala-D-glu-meso-2-6-diaminopimeloyl-D-ala-D-ala + Peptidoglycan polymer (n-1 subunits) ⇌ Bactoprenyl diphosphate + Peptidoglycan polymer (n subunits) in the cytosol. Peptidoglycan subunit synthesis, encoded by 1613_._166_._peg_._2175 or 1613_._166_._peg_._507.
- Prenol-45n teichoic acid-alanine substituted + Peptidoglycan polymer (n-1 subunits) → H+ + Undecaprenylphosphate + glycerol teichoic acid (n=45), linked, D-ala substituted in the cytosol. Teichoic acid (D-alanine substituted) export (EC 3.6.3.40), no gene assigned.
- Prenol-45n teichoic acid + Peptidoglycan polymer (n-1 subunits) → H+ + Undecaprenylphosphate + glycerol teichoic acid (n=45), linked, unsubstituted in the cytosol. Teichoic acid (unsubstituted) export (EC 3.6.3.40), no gene assigned.
- Prenol-45n teichoic acid-glucose substituted + Peptidoglycan polymer (n-1 subunits) → H+ + Undecaprenylphosphate + glycerol teichoic acid (n=45), linked, glucose substituted in the cytosol. Teichoic acid (glucose substituted) export (EC 3.6.3.40), no gene assigned.
- H2O + ala-L-Thr-L ⇌ L-Alanine + L-Threonine in the cytosol. methionyl aminopeptidase, encoded by 1613_._166_._peg_._859 or 1613_._166_._peg_._575.
- H2O + Ala-Gln ⇌ L-Alanine + L-Glutamine in the cytosol. aminopeptidase (EC 3.4.13.18), encoded by 1613_._166_._peg_._859 or 1613_._166_._peg_._575.
- H2O + ala-L-asp-L ⇌ L-Alanine + L-Aspartate in the cytosol. aminopeptidase (EC 3.4.13.18), encoded by 1613_._166_._peg_._859 or 1613_._166_._peg_._575.
- H2O + Ala-His ⇌ L-Alanine + L-Histidine in the cytosol. aminopeptidase (EC 3.4.13.18), encoded by 1613_._166_._peg_._859 or 1613_._166_._peg_._575.
- H2O + H+ + met-L-ala-L ⇌ L-Alanine + L-Methionine in the cytosol. methionyl aminopeptidase, encoded by 1613_._166_._peg_._859 or 1613_._166_._peg_._575.
- H2O + Gly-Met ⇌ Glycine + L-Methionine in the cytosol. aminopeptidase (EC 3.4.13.18), encoded by 1613_._166_._peg_._859 or 1613_._166_._peg_._575.
- H2O + Gly-Leu ⇌ Glycine + L-Leucine in the cytosol. Gly-Leu aminopeptidase (EC 3.4.11.2), encoded by 1613_._166_._peg_._859 or 1613_._166_._peg_._575.
- H2O + Glycodeoxycholate ⇌ Glycine + Deoxycholate in the cytosol. Glycodeoxycholate amidohydrolase (EC 3.5.1.24), encoded by 1613_._166_._peg_._1352 or 1613_._166_._peg_._1901 or 1613_._166_._peg_._785.
- H2O + gly-asn-L ⇌ Glycine + L-Asparagine in the cytosol. methionyl aminopeptidase, encoded by 1613_._166_._peg_._859 or 1613_._166_._peg_._575.
- H2O + Taurodeoxycholate ⇌ Taurine + Deoxycholate in the cytosol. Taurodeoxycholate amidohydrolase (EC 3.5.1.24), encoded by 1613_._166_._peg_._1352 or 1613_._166_._peg_._1901 or 1613_._166_._peg_._785.
- ATP + L-Tyrosine + L-Cysteine + 1-deoxy-D-xylulose5-phosphate → H2O + CO2 + PPi + AMP + L-Alanine + 2 H+ + 4-Methyl-5--2-phosphoethyl-thiazole + 4-Hydroxy-benzylalcohol in the cytosol. thiazole phosphate synthesis, encoded by 1613_._166_._peg_._2059.
- Succinate + H+ + Cystathionine ⇌ L-Cysteine + O-Succinyl-L-homoserine in the cytosol. O-Succinyl-L-homoserine succinate-lyase (adding cysteine) (EC 2.5.1.48), encoded by 1613_._166_._peg_._1921.
- H2O + O-Acylcarnitine ⇌ Carboxylic acid + H+ + Carnitine in the cytosol. O-Acylcarnitine acylhydrolase (EC 3.1.1.28), encoded by 1613_._166_._peg_._1754 or 1613_._166_._peg_._70.
- H2O + Acyl-CoA ⇌ CoA + Carboxylic acid + 2 H+ in the cytosol. Acyl-CoA hydrolase (EC 3.1.2.18, 3.1.2.19, 3.1.2.20), encoded by 1613_._166_._peg_._469.
- H2O + Amide ⇌ NH3 + Carboxylic acid in the cytosol. rxn07056 (EC 3.5.1.1, 3.5.1.12, 3.5.1.19), encoded by 1613_._166_._peg_._2144.
- 24 UDP-glucose + Palmitoyllipoteichoic acid (n=24), linked, unsubstituted ⇌ 24 UDP + Palmitoyllipoteichoic acid (n=24), linked, glucose substituted in the cytosol. palmitoyl-lipoteichoic acid synthesis (n=24), linked, glucose substituted (EC 2.4.1.52), encoded by 1613_._166_._peg_._29 or 1613_._166_._peg_._30.
- CoA + Myristoyl-ACP ⇌ Myristoyl-CoA + ACP in the cytosol. [Acyl-carrier-protein] acetyltransferase, encoded by 1613_._166_._peg_._1605.
- CoA + H+ + Octodecanoyl-ACP ⇌ strcoa + ACP in the cytosol. stearyl-ACP:[acyl-carrier-protein] transferase (EC 2.3.1.3), encoded by 1613_._166_._peg_._1605.
- CoA + 2 H+ + 13-methyl-tetra-decanoyl-ACP ⇌ fa3coa + ACP in the cytosol. 13-methyl-tetra-decanoyl-ACP:[acyl-carrier-protein] transferase (EC 2.3.1.0), encoded by 1613_._166_._peg_._1605.
- 2-Methylbutyryl-CoA + ACP ⇌ CoA + H+ + 2-methylbutyryl-ACP in the cytosol. 2-methylbutanoyl-CoA:[acyl-carrier-protein] transferase (EC 2.3.1.0), encoded by 1613_._166_._peg_._1605.
- Malonyl-acyl-carrierprotein- + 2-methylbutyryl-ACP → CO2 + ACP + 4-methyl-3-oxo-hexanoyl-ACP in the cytosol. 4-methyl-3-oxo-hexanoyl-ACP:malonyl-[acyl-carrier-protein] C-acyltransferase (decarboxylating) (EC 2.3.1.0), encoded by 1613_._166_._peg_._1603 and 1613_._166_._peg_._1607.
- Isobutyryl-CoA + ACP ⇌ CoA + H+ + isobutyryl-ACP in the cytosol. 2-methylpropionyl-CoA:[acyl-carrier-protein] transferase (EC 2.3.1.0), encoded by 1613_._166_._peg_._1605.
- Malonyl-acyl-carrierprotein- + isobutyryl-ACP → CO2 + ACP + 4-methyl-3-oxo-pentanoyl-ACP in the cytosol. 2-methylpropionyl-ACP:malonyl-[acyl-carrier-protein] C-acyltransferase (decarboxylating) (EC 2.3.1.0), encoded by 1613_._166_._peg_._1603 and 1613_._166_._peg_._1607.
- CoA + 2 H+ + 14-methyl-hexa-decanoyl-ACP ⇌ fa12coa + ACP in the cytosol. 14-methyl-hexa-decanoyl-ACP:[acyl-carrier-protein] transferase (EC 2.3.1.0), encoded by 1613_._166_._peg_._1605.
- Glycerol-3-phosphate + fa12coa → CoA + 1-anteisoheptadecanoyl-sn-glycerol 3-phosphate in the cytosol. anteisoheptadecanoyl-glycerol-3-phosphate O-acyltransferase (EC 2.3.1.15), no gene assigned.
- fa12coa + 1-anteisoheptadecanoyl-sn-glycerol 3-phosphate → CoA + H+ + 1,2-dianteisoheptadecanoyl-sn-glycerol 3-phosphate in the cytosol. anteisoheptadecanoyl-1-acylglycerol-3-phosphate O-acyltransferase (EC 2.3.1.51), no gene assigned.
- ATP + 1,2-Dianteisoheptadecanoyl-sn-glycerol ⇌ ADP + 1,2-dianteisoheptadecanoyl-sn-glycerol 3-phosphate in the cytosol. anteisoheptadecanoyl-Diacylglycerol kinase (EC 2.7.1.107), encoded by 1613_._166_._peg_._1520.
- CTP + 1,2-dianteisoheptadecanoyl-sn-glycerol 3-phosphate ⇌ PPi + H+ + CDP-1,2-dianteisoheptadecanoylglycerol in the cytosol. anteisoheptadecanoyl-phosphatidate cytidylyltransferase (EC 2.7.7.41), encoded by 1613_._166_._peg_._402.
- Glycerol-3-phosphate + CDP-1,2-dianteisoheptadecanoylglycerol ⇌ CMP + Dianteisoheptadecanoylphosphatidylglycerophosphate in the cytosol. anteisoheptadecanoyl-CDPdiacylglycerol:sn-glycerol-3-phosphate 3-phosphatidyltransferase (EC 2.7.8.5), encoded by 1613_._166_._peg_._1031.
- H2O + Dianteisoheptadecanoylphosphatidylglycerophosphate → Phosphate + H+ + Dianteisoheptadecanoylphosphatidylglycerol in the cytosol. anteisoheptadecanoyl-Phosphatidylglycerophosphate phosphohydrolase (EC 3.1.3.27), no gene assigned.
- 2 Dianteisoheptadecanoylphosphatidylglycerol → Glycerol + Anteisoheptadecanoylcardiolipin (B. subtilis) in the cytosol. anteisoheptadecanoyl-cardiolipin synthase, no gene assigned.
- H2O + Glycerophosphoglycerol ⇌ H+ + Glycerol-3-phosphate + Glycerol in the cytosol. Glycerophosphodiester phosphodiesterase (Glycerophosphoglycerol) (EC 3.1.4.46), encoded by 1613_._166_._peg_._1694 or 1613_._166_._peg_._43.
- Glycerol-3-phosphate + CDP-1,2-diisopentadecanoylglycerol ⇌ CMP + Diisopentadecanoylphosphatidylglycerophosphate in the cytosol. isopentadecanoyl-CDPdiacylglycerol:sn-glycerol-3-phosphate 3-phosphatidyltransferase (EC 2.7.8.5), encoded by 1613_._166_._peg_._1031.
- Glycerol-3-phosphate + CDP-1,2-dianteisopentadecanoylglycerol ⇌ CMP + Dianteisopentadecanoylphosphatidylglycerophosphate in the cytosol. anteisopentadecanoyl-CDPdiacylglycerol:sn-glycerol-3-phosphate 3-phosphatidyltransferase (EC 2.7.8.5), encoded by 1613_._166_._peg_._1031.
- Glycerol-3-phosphate + CDP-1,2-dihexadecanoylglycerol ⇌ CMP + Phosphatidylglycerophosphate dihexadecanoyl in the cytosol. Phosphatidylglycerol synthase (n-C16:0) (EC 2.7.8.5), encoded by 1613_._166_._peg_._1031.
- Glycerol-3-phosphate + CDP-1,2-dioctadec-11-enoylglycerol ⇌ CMP + Phosphatidylglycerophosphate dioctadec-11-enoyl in the cytosol. Phosphatidylglycerol synthase (n-C18:1) (EC 2.7.8.5), encoded by 1613_._166_._peg_._1031.
- Glycerol-3-phosphate + CDP-1,2-diisohexadecanoylglycerol ⇌ CMP + Diisohexadecanoylphosphatidylglycerophosphate in the cytosol. isohexadecanoyl-CDPdiacylglycerol:sn-glycerol-3-phosphate 3-phosphatidyltransferase (EC 2.7.8.5), encoded by 1613_._166_._peg_._1031.
- Glycerol-3-phosphate + CDP-1,2-dioctadecanoylglycerol ⇌ CMP + Phosphatidylglycerophosphate dioctadecanoyl in the cytosol. Phosphatidylglycerol synthase (n-C18:0) (EC 2.7.8.5), encoded by 1613_._166_._peg_._1031.
- Glycerol-3-phosphate + CDP-1,2-ditetradec-7-enoylglycerol ⇌ CMP + Phosphatidylglycerophosphate ditetradec-7-enoyl in the cytosol. Phosphatidylglycerol synthase (n-C14:1) (EC 2.7.8.5), encoded by 1613_._166_._peg_._1031.
- Glycerol-3-phosphate + CDP-1,2-ditetradecanoylglycerol ⇌ CMP + Phosphatidylglycerophosphate ditetradecanoyl in the cytosol. Phosphatidylglycerol synthase (n-C14:0) (EC 2.7.8.5), encoded by 1613_._166_._peg_._1031.
- Glycerol-3-phosphate + CDP-1,2-diisoheptadecanoylglycerol ⇌ CMP + Diisoheptadecanoylphosphatidylglycerophosphate in the cytosol. isoheptadecanoyl-CDPdiacylglycerol:sn-glycerol-3-phosphate 3-phosphatidyltransferase (EC 2.7.8.5), encoded by 1613_._166_._peg_._1031.
- H2O + Diisoheptadecanoylphosphatidylglycerophosphate → Phosphate + H+ + Diisoheptadecanoylphosphatidylglycerol in the cytosol. isoheptadecanoyl-Phosphatidylglycerophosphate phosphohydrolase (EC 3.1.3.27), no gene assigned.
- 2 Diisoheptadecanoylphosphatidylglycerol → Glycerol + Isoheptadecanoylcardiolipin (B. subtilis) in the cytosol. isoheptadecanoyl-cardiolipin synthase, no gene assigned.
- Glycerol-3-phosphate + CDP-1,2-diisotetradecanoylglycerol ⇌ CMP + Diisotetradecanoylphosphatidylglycerophosphate in the cytosol. isotetradecanoyl-CDPdiacylglycerol:sn-glycerol-3-phosphate 3-phosphatidyltransferase (EC 2.7.8.5), encoded by 1613_._166_._peg_._1031.
- Glycerol-3-phosphate + CDP-1,2-didodecanoylglycerol ⇌ CMP + Phosphatidylglycerophosphate didodecanoyl in the cytosol. Phosphatidylglycerol synthase (n-C12:0) (EC 2.7.8.5), encoded by 1613_._166_._peg_._1031.
- Glycerol-3-phosphate + CDP-1,2-dihexadec-9-enoylglycerol ⇌ CMP + Phosphatidylglycerophosphate dihexadec-9-enoyl in the cytosol. Phosphatidylglycerol synthase (n-C16:1) (EC 2.7.8.5), encoded by 1613_._166_._peg_._1031.
- 2 H+ + Glycerol-3-phosphate + ocdca → H2O + 2-octadecanoyl-sn-glycerol 3-phosphate in the cytosol. Lysophospholipase L2 (2-acylglycerophosphotidate, n-C18:0) (EC 3.1.1.5), no gene assigned.
- H+ + ocdca + 2-octadecanoyl-sn-glycerol 3-phosphate → H2O + 1,2-dioctadecanoyl-sn-glycerol 3-phosphate in the cytosol. Phospholipase A1 (phosphatidate, n-C18:0) (periplasm) (EC 3.1.1.32), no gene assigned.
- CTP + 1,2-dioctadecanoyl-sn-glycerol 3-phosphate ⇌ PPi + H+ + CDP-1,2-dioctadecanoylglycerol in the cytosol. CDP-diacylglycerol synthetase (n-C18:0) (EC 2.7.7.41), encoded by 1613_._166_._peg_._402.
- ATP + 1,2-Diacyl-sn-glycerol dioctadecanoyl ⇌ ADP + 1,2-dioctadecanoyl-sn-glycerol 3-phosphate in the cytosol. diacylglycerol kinase (n-C18:0) (EC 2.7.1.107), encoded by 1613_._166_._peg_._1520.
- Glycerol-3-phosphate + fa11coa → CoA + 1-isoheptadecanoyl-sn-glycerol 3-phosphate in the cytosol. isoheptadecanoyl-glycerol-3-phosphate O-acyltransferase (EC 2.3.1.15), no gene assigned.
- fa11coa + 1-isoheptadecanoyl-sn-glycerol 3-phosphate → CoA + H+ + 1,2-diisoheptadecanoyl-sn-glycerol 3-phosphate in the cytosol. isoheptadecanoyl-1-acylglycerol-3-phosphate O-acyltransferase (EC 2.3.1.51), no gene assigned.
- ATP + 1,2-Diisoheptadecanoyl-sn-glycerol ⇌ ADP + 1,2-diisoheptadecanoyl-sn-glycerol 3-phosphate in the cytosol. isoheptadecanoyl-Diacylglycerol kinase (EC 2.7.1.107), encoded by 1613_._166_._peg_._1520.
- CTP + 1,2-diisoheptadecanoyl-sn-glycerol 3-phosphate ⇌ PPi + H+ + CDP-1,2-diisoheptadecanoylglycerol in the cytosol. isoheptadecanoyl-phosphatidate cytidylyltransferase (EC 2.7.7.41), encoded by 1613_._166_._peg_._402.
- L-Serine + CDP-1,2-diisoheptadecanoylglycerol → CMP + 2 H+ + Diisoheptadecanoylphosphatidylserine in the cytosol. isoheptadecanoyl-CDPdiacylglycerol-serine O-phosphatidyltransferase (EC 2.7.8.8), no gene assigned.
- 2 H+ + Diisoheptadecanoylphosphatidylserine → CO2 + Diisoheptadecanoylphosphatidylethanolamine in the cytosol. isoheptadecanoyl-phosphatidylserine decarboxylase (EC 4.1.1.65), no gene assigned.
- L-Serine + CDP-1,2-dianteisoheptadecanoylglycerol → CMP + 2 H+ + Dianteisoheptadecanoylphosphatidylserine in the cytosol. anteisoheptadecanoyl-CDPdiacylglycerol-serine O-phosphatidyltransferase (EC 2.7.8.8), no gene assigned.
- 2 H+ + Dianteisoheptadecanoylphosphatidylserine → CO2 + Dianteisoheptadecanoylphosphatidylethanolamine in the cytosol. anteisoheptadecanoyl-phosphatidylserine decarboxylase (EC 4.1.1.65), no gene assigned.
- CoA + 2 H+ + 12-methyl-tetra-decanoyl-ACP ⇌ fa4coa + ACP in the cytosol. 12-methyl-tetra-decanoyl-ACP:[acyl-carrier-protein] transferase (EC 2.3.1.0), encoded by 1613_._166_._peg_._1605.
- CoA + 2 H+ + 12-methyl-tridecanoyl-ACP ⇌ fa1coa + ACP in the cytosol. 12-methyl-tridecanoyl-ACP:[acyl-carrier-protein] transferase (EC 2.3.1.0), encoded by 1613_._166_._peg_._1605.
- CoA + 2 H+ + 15-methyl-hexa-decanoyl-ACP ⇌ fa11coa + ACP in the cytosol. 15-methyl-hexa-decanoyl-ACP:[acyl-carrier-protein] transferase (EC 2.3.1.0), encoded by 1613_._166_._peg_._1605.
- CoA + 2 H+ + 14-methyl-pentadecanoyl-ACP ⇌ fa6coa + ACP in the cytosol. 14-methyl-pentadecanoyl-ACP:[acyl-carrier-protein] transferase (EC 2.3.1.0), encoded by 1613_._166_._peg_._1605.
- Isovaleryl-CoA + ACP ⇌ CoA + H+ + isovaleryl-ACP in the cytosol. 3-methylbutanoyl-CoA:[acyl-carrier-protein] transferase (EC 2.3.1.0), encoded by 1613_._166_._peg_._1605.
- Malonyl-acyl-carrierprotein- + isovaleryl-ACP → CO2 + ACP + 5-methyl-3-oxo-hexanoyl-ACP in the cytosol. 3-methylbutanoyl-ACP:malonyl-[acyl-carrier-protein] C-acyltransferase (decarboxylating) (EC 2.3.1.0), encoded by 1613_._166_._peg_._1603 and 1613_._166_._peg_._1607.
- NADPH + H+ + 5-methyl-3-oxo-hexanoyl-ACP ⇌ NADP + 5-methyl-3-hydroxy-hexanoyl-ACP in the cytosol. 5-methyl-3-oxo-hexanoyl-ACP:NADP+ oxidoreductase (EC 1.1.1.0), encoded by 1613_._166_._peg_._1739.
- 5-methyl-3-hydroxy-hexanoyl-ACP → H2O + 5-methyl-trans-hex-2-enoyl-ACP in the cytosol. 5-methyl-3-hydroxy-hexanoyl-ACP hydro-lyase (EC 4.2.1.0), no gene assigned.
- NADH + H+ + 5-methyl-trans-hex-2-enoyl-ACP → NAD + 5-methyl-hexanoyl-ACP in the cytosol. 5-methyl-trans-hex-2-enoyl-ACP:NAD+ oxidoreductase (A-specific) (EC 1.3.1.0), encoded by 1613_._166_._peg_._1597.
- Malonyl-acyl-carrierprotein- + 5-methyl-hexanoyl-ACP → CO2 + ACP + 7-methyl-3-oxo-octanoyl-ACP in the cytosol. 5-methyl-hexanoyl-ACP:malonyl-[acyl-carrier-protein] C-acyltransferase (decarboxylating) (EC 2.3.1.0), encoded by 1613_._166_._peg_._1603 and 1613_._166_._peg_._1607.
- NADPH + H+ + 7-methyl-3-oxo-octanoyl-ACP ⇌ NADP + 7-methyl-3-hydroxy-octanoyl-ACP in the cytosol. 7-methyl-3-oxo-octanoyl-ACP:NADP+ oxidoreductase (EC 1.1.1.0), encoded by 1613_._166_._peg_._1739.
- 7-methyl-3-hydroxy-octanoyl-ACP → H2O + 7-methyl-trans-oct-2-enoyl-ACP in the cytosol. 7-methyl-3-hydroxy-octanoyl-ACP hydro-lyase (EC 4.2.1.0), no gene assigned.
- NADH + H+ + 7-methyl-trans-oct-2-enoyl-ACP → NAD + 7-methyl-octanoyl-ACP in the cytosol. 7-methyl-trans-oct-2-enoyl-ACP:NAD+ oxidoreductase (A-specific) (EC 1.3.1.0), encoded by 1613_._166_._peg_._1597.
- Malonyl-acyl-carrierprotein- + 7-methyl-octanoyl-ACP → CO2 + ACP + 9-methyl-3-oxo-decanoyl-ACP in the cytosol. 7-methyl-octanoyl-ACP:malonyl-[acyl-carrier-protein] C-acyltransferase (decarboxylating) (EC 2.3.1.0), encoded by 1613_._166_._peg_._1603 and 1613_._166_._peg_._1607.
- NADPH + H+ + 9-methyl-3-oxo-decanoyl-ACP ⇌ NADP + 9-methyl-3-hydroxy-decanoyl-ACP in the cytosol. 9-methyl-3-oxo-decanoyl-ACP:NADP+ oxidoreductase (EC 1.1.1.0), encoded by 1613_._166_._peg_._1739.
- 9-methyl-3-hydroxy-decanoyl-ACP → H2O + 9-methyl-trans-dec-2-enoyl-ACP in the cytosol. 9-methyl-3-hydroxy-decanoyl-ACP hydro-lyase (EC 4.2.1.0), no gene assigned.
- NADH + H+ + 9-methyl-trans-dec-2-enoyl-ACP → NAD + 9-methyl-decanoyl-ACP in the cytosol. 9-methyl-trans-dec-2-enoyl-ACP:NAD+ oxidoreductase (A-specific) (EC 1.3.1.0), encoded by 1613_._166_._peg_._1597.
- Malonyl-acyl-carrierprotein- + 9-methyl-decanoyl-ACP → CO2 + ACP + 11-methyl-3-oxo-dodecanoyl-ACP in the cytosol. 9-methyl-decanoyl-ACP:malonyl-[acyl-carrier-protein] C-acyltransferase (decarboxylating) (EC 2.3.1.0), encoded by 1613_._166_._peg_._1603 and 1613_._166_._peg_._1607.
- NADPH + H+ + 11-methyl-3-oxo-dodecanoyl-ACP ⇌ NADP + 11-methyl-3-hydroxy-dodecanoyl-ACP in the cytosol. 11-methyl-3-oxo-dodecanoyl-ACP:NADP+ oxidoreductase (EC 1.1.1.0), encoded by 1613_._166_._peg_._1739.
- 11-methyl-3-hydroxy-dodecanoyl-ACP → H2O + 11-methyl-trans-dodec-2-enoyl-ACP in the cytosol. 11-methyl-3-hydroxy-dodecanoyl-ACP hydro-lyase (EC 4.2.1.0), no gene assigned.
- NADH + H+ + 11-methyl-trans-dodec-2-enoyl-ACP → NAD + 11-methyl-dodecanoyl-ACP in the cytosol. 11-methyl-trans-dodec-2-enoyl-ACP:NAD+ oxidoreductase (A-specific) (EC 1.3.1.0), encoded by 1613_._166_._peg_._1597.
- Malonyl-acyl-carrierprotein- + 11-methyl-dodecanoyl-ACP → CO2 + ACP + 13-methyl-3-oxo-tetra-decanoyl-ACP in the cytosol. 11-methyl-dodecanoyl-ACP:malonyl-[acyl-carrier-protein] C-acyltransferase (decarboxylating) (EC 2.3.1.0), encoded by 1613_._166_._peg_._1603 and 1613_._166_._peg_._1607.
- NADPH + H+ + 13-methyl-3-oxo-tetra-decanoyl-ACP ⇌ NADP + 13-methyl-3-hydroxy-tetra-decanoyl-ACP in the cytosol. 13-methyl-3-oxo-tetra-decanoyl-ACP:NADP+ oxidoreductase (EC 1.1.1.0), encoded by 1613_._166_._peg_._1739.
- 13-methyl-3-hydroxy-tetra-decanoyl-ACP → H2O + 13-methyl-trans-tetra-dec-2-enoyl-ACP in the cytosol. 13-methyl-3-hydroxy-tetra-decanoyl-ACP hydro-lyase (EC 4.2.1.0), no gene assigned.
- NADH + H+ + 13-methyl-trans-tetra-dec-2-enoyl-ACP → NAD + 13-methyl-tetra-decanoyl-ACP in the cytosol. 13-methyl-trans-tetra-dec-2-enoyl-ACP:NAD+ oxidoreductase (A-specific) (EC 1.3.1.0), encoded by 1613_._166_._peg_._1597.
- Malonyl-acyl-carrierprotein- + 13-methyl-tetra-decanoyl-ACP → CO2 + ACP + 15-methyl-3-oxo-hexa-decanoyl-ACP in the cytosol. 13-methyl-tetra-decanoyl-ACP:malonyl-[acyl-carrier-protein] C-acyltransferase (decarboxylating) (EC 2.3.1.0), encoded by 1613_._166_._peg_._1603 and 1613_._166_._peg_._1607.
- NADPH + H+ + 15-methyl-3-oxo-hexa-decanoyl-ACP ⇌ NADP + 15-methyl-3-hydroxy-hexa-decanoyl-ACP in the cytosol. 15-methyl-3-oxo-hexa-decanoyl-ACP:NADP+ oxidoreductase (EC 1.1.1.0), encoded by 1613_._166_._peg_._1739.
- 15-methyl-3-hydroxy-hexa-decanoyl-ACP → H2O + 15-methyl-trans-hexa-dec-2-enoyl-ACP in the cytosol. 15-methyl-3-hydroxy-hexa-decanoyl-ACP hydro-lyase (EC 4.2.1.0), no gene assigned.
- NADH + H+ + 15-methyl-trans-hexa-dec-2-enoyl-ACP → NAD + 15-methyl-hexa-decanoyl-ACP in the cytosol. 15-methyl-trans-hexa-dec-2-enoyl-ACP:NAD+ oxidoreductase (A-specific) (EC 1.3.1.0), encoded by 1613_._166_._peg_._1597.
- NADPH + H+ + 4-methyl-3-oxo-pentanoyl-ACP ⇌ NADP + 4-methyl-3-hydroxy-pentanoyl-ACP in the cytosol. 4-methyl-3-oxo-pentanoyl-ACP:NADP+ oxidoreductase (EC 1.1.1.0), encoded by 1613_._166_._peg_._1739.
- NADPH + H+ + 4-methyl-3-oxo-hexanoyl-ACP ⇌ NADP + 4-methyl-3-hydroxy-hexanoyl-ACP in the cytosol. 4-methyl-3-oxo-hexanoyl-ACP:NADP+ oxidoreductase (EC 1.1.1.0), encoded by 1613_._166_._peg_._1739.
- 4-methyl-3-hydroxy-hexanoyl-ACP → H2O + 4-methyl-trans-hex-2-enoyl-ACP in the cytosol. 4-methyl-3-hydroxy-hexanoyl-ACP hydro-lyase (EC 4.2.1.0), no gene assigned.
- NADH + H+ + 4-methyl-trans-hex-2-enoyl-ACP → NAD + 4-methyl-hexanoyl-ACP in the cytosol. 4-methyl-trans-hex-2-enoyl-ACP:NAD+ oxidoreductase (A-specific) (EC 1.3.1.0), encoded by 1613_._166_._peg_._1597.
- Malonyl-acyl-carrierprotein- + 4-methyl-hexanoyl-ACP → CO2 + ACP + 6-methyl-3-oxo-octanoyl-ACP in the cytosol. 4-methyl-hexanoyl-ACP:malonyl-[acyl-carrier-protein] C-acyltransferase (decarboxylating) (EC 2.3.1.0), encoded by 1613_._166_._peg_._1603 and 1613_._166_._peg_._1607.
- NADPH + H+ + 6-methyl-3-oxo-octanoyl-ACP ⇌ NADP + 6-methyl-3-hydroxy-octanoyl-ACP in the cytosol. 6-methyl-3-oxo-octanoyl-ACP:NADP+ oxidoreductase (EC 1.1.1.0), encoded by 1613_._166_._peg_._1739.
- 6-methyl-3-hydroxy-octanoyl-ACP → H2O + 6-methyl-trans-oct-2-enoyl-ACP in the cytosol. 6-methyl-3-hydroxy-octanoyl-ACP hydro-lyase (EC 4.2.1.0), no gene assigned.
- NADH + H+ + 6-methyl-trans-oct-2-enoyl-ACP → NAD + 6-methyl-octanoyl-ACP in the cytosol. 6-methyl-trans-oct-2-enoyl-ACP:NAD+ oxidoreductase (A-specific) (EC 1.3.1.0), encoded by 1613_._166_._peg_._1597.
- Malonyl-acyl-carrierprotein- + 6-methyl-octanoyl-ACP → CO2 + ACP + 8-methyl-3-oxo-decanoyl-ACP in the cytosol. 6-methyl-octanoyl-ACP:malonyl-[acyl-carrier-protein] C-acyltransferase (decarboxylating) (EC 2.3.1.0), encoded by 1613_._166_._peg_._1603 and 1613_._166_._peg_._1607.
- NADPH + H+ + 8-methyl-3-oxo-decanoyl-ACP ⇌ NADP + 8-methyl-3-hydroxy-decanoyl-ACP in the cytosol. 8-methyl-3-oxo-decanoyl-ACP:NADP+ oxidoreductase (EC 1.1.1.0), encoded by 1613_._166_._peg_._1739.
- 8-methyl-3-hydroxy-decanoyl-ACP → H2O + 8-methyl-trans-dec-2-enoyl-ACP in the cytosol. 8-methyl-3-hydroxy-decanoyl-ACP hydro-lyase (EC 4.2.1.0), no gene assigned.
- NADH + H+ + 8-methyl-trans-dec-2-enoyl-ACP → NAD + 8-methyl-decanoyl-ACP in the cytosol. 8-methyl-trans-dec-2-enoyl-ACP:NAD+ oxidoreductase (A-specific) (EC 1.3.1.0), encoded by 1613_._166_._peg_._1597.
- Malonyl-acyl-carrierprotein- + 8-methyl-decanoyl-ACP → CO2 + ACP + 10-methyl-3-oxo-dodecanoyl-ACP in the cytosol. 8-methyl-decanoyl-ACP:malonyl-[acyl-carrier-protein] C-acyltransferase (decarboxylating) (EC 2.3.1.0), encoded by 1613_._166_._peg_._1603 and 1613_._166_._peg_._1607.
- NADPH + H+ + 10-methyl-3-oxo-dodecanoyl-ACP ⇌ NADP + 10-methyl-3-hydroxy-dodecanoyl-ACP in the cytosol. 10-methyl-3-oxo-dodecanoyl-ACP:NADP+ oxidoreductase (EC 1.1.1.0), encoded by 1613_._166_._peg_._1739.
- 10-methyl-3-hydroxy-dodecanoyl-ACP → H2O + 10-methyl-trans-dodec-2-enoyl-ACP in the cytosol. 10-methyl-3-hydroxy-dodecanoyl-ACP hydro-lyase (EC 4.2.1.0), no gene assigned.
- NADH + H+ + 10-methyl-trans-dodec-2-enoyl-ACP → NAD + 10-methyl-dodecanoyl-ACP in the cytosol. 10-methyl-trans-dodec-2-enoyl-ACP:NAD+ oxidoreductase (A-specific) (EC 1.3.1.0), encoded by 1613_._166_._peg_._1597.
- Malonyl-acyl-carrierprotein- + 10-methyl-dodecanoyl-ACP → CO2 + ACP + 12-methyl-3-oxo-tetra-decanoyl-ACP in the cytosol. 10-methyl-dodecanoyl-ACP:malonyl-[acyl-carrier-protein] C-acyltransferase (decarboxylating) (EC 2.3.1.0), encoded by 1613_._166_._peg_._1603 and 1613_._166_._peg_._1607.
- NADPH + H+ + 12-methyl-3-oxo-tetra-decanoyl-ACP ⇌ NADP + 12-methyl-3-hydroxy-tetra-decanoyl-ACP in the cytosol. 12-methyl-3-oxo-tetra-decanoyl-ACP:NADP+ oxidoreductase (EC 1.1.1.0), encoded by 1613_._166_._peg_._1739.
- 12-methyl-3-hydroxy-tetra-decanoyl-ACP → H2O + 12-methyl-trans-tetra-dec-2-enoyl-ACP in the cytosol. 12-methyl-3-hydroxy-tetra-decanoyl-ACP hydro-lyase (EC 4.2.1.0), no gene assigned.
- NADH + H+ + 12-methyl-trans-tetra-dec-2-enoyl-ACP → NAD + 12-methyl-tetra-decanoyl-ACP in the cytosol. 12-methyl-trans-tetra-dec-2-enoyl-ACP:NAD+ oxidoreductase (A-specific) (EC 1.3.1.0), encoded by 1613_._166_._peg_._1597.
- Malonyl-acyl-carrierprotein- + 12-methyl-tetra-decanoyl-ACP → CO2 + ACP + 14-methyl-3-oxo-hexa-decanoyl-ACP in the cytosol. 12-methyl-tetra-decanoyl-ACP:malonyl-[acyl-carrier-protein] C-acyltransferase (decarboxylating) (EC 2.3.1.0), encoded by 1613_._166_._peg_._1603 and 1613_._166_._peg_._1607.
- NADPH + H+ + 14-methyl-3-oxo-hexa-decanoyl-ACP ⇌ NADP + 14-methyl-3-hydroxy-hexa-decanoyl-ACP in the cytosol. 14-methyl-3-oxo-hexa-decanoyl-ACP:NADP+ oxidoreductase (EC 1.1.1.0), encoded by 1613_._166_._peg_._1739.
- 14-methyl-3-hydroxy-hexa-decanoyl-ACP → H2O + 14-methyl-trans-hexa-dec-2-enoyl-ACP in the cytosol. 14-methyl-3-hydroxy-hexa-decanoyl-ACP hydro-lyase (EC 4.2.1.0), no gene assigned.
- NADH + H+ + 14-methyl-trans-hexa-dec-2-enoyl-ACP → NAD + 14-methyl-hexa-decanoyl-ACP in the cytosol. 14-methyl-trans-hexa-dec-2-enoyl-ACP:NAD+ oxidoreductase (A-specific) (EC 1.3.1.0), encoded by 1613_._166_._peg_._1597.
- → DNA replication in the cytosol. DNA replication, encoded by (1613_._166_._peg_._2025 or 1613_._166_._peg_._974) and 1613_._166_._peg_._120 and 1613_._166_._peg_._129 and 1613_._166_._peg_._130 and 1613_._166_._peg_._1349 and 1613_._166_._peg_._135 and 1613_._166_._peg_._1629 and 1613_._166_._peg_._1635 and 1613_._166_._peg_._1804 and 1613_._166_._peg_._2027 and 1613_._166_._peg_._2028 and 1613_._166_._peg_._2031 and 1613_._166_._peg_._2032 and 1613_._166_._peg_._2088 and 1613_._166_._peg_._2092 and 1613_._166_._peg_._2093 and 1613_._166_._peg_._527 and 1613_._166_._peg_._589 and 1613_._166_._peg_._604.
- ATP + Guanidinoethyl methyl phosphate ⇌ ADP + H+ + N'-Phosphoguanidinoethyl methyl phosphate in the cytosol. ATP:guanidinoethyyl-methyl-phosphate phosphotransferase (EC 2.7.3.7), encoded by 1613_._166_._peg_._1623.
- Succinylbenzoyl-CoA → CoA + 1-4-Dihydroxy-2-naphthoate in the cytosol. O-Succinylbenzoyl-CoA 1,4-dihydroxy-2-naphthoate-lyase (EC 4.1.3.36), encoded by 1613_._166_._peg_._214.
- ATP + H+ + ribose-5-phosphate ⇌ ADP + Ribose 1,5-bisphosphate in the cytosol. ATP:D-ribose-5-phosphate 1-phosphotransferase (EC 2.7.1.18), encoded by 1613_._166_._peg_._803.
- 24 UDP-glucose + Isopentadecanoyllipoteichoic acid (n=24), linked, unsubstituted ⇌ 24 UDP + Isopentadecanoyllipoteichoic acid (n=24), linked, glucose substituted in the cytosol. isopentadecanoyl-lipoteichoic acid synthesis (n=24), linked, glucose substituted (EC 2.4.1.52), encoded by 1613_._166_._peg_._29 or 1613_._166_._peg_._30.
- CMP-N-acetylneuraminate + GT1a ⇌ CMP + H+ + GQ1 in the cytosol. rxn03463 (EC 2.4.99.8), encoded by 1613_._166_._peg_._581.
- H2O + LACT ⇌ D-Glucose + Galactose in the cytosol. Lactose galactohydrolase (EC 3.2.1.108, 3.2.1.23), encoded by 1613_._166_._peg_._1165 or 1613_._166_._peg_._621 or 1613_._166_._peg_._1166 or 1613_._166_._peg_._621.
- H2O + Maltopentaose ⇌ D-Glucose + Maltotetraose in the cytosol. Maltodextrin glucosidase (maltopentaose), encoded by 1613_._166_._peg_._685.
- H2O + Maltohexaose ⇌ D-Glucose + Maltopentaose in the cytosol. Maltodextrin glucosidase (maltohexaose), encoded by 1613_._166_._peg_._685.
- H2O + Maltotetraose ⇌ D-Glucose + Amylotriose in the cytosol. Maltodextrin glucosidase (maltotetraose), encoded by 1613_._166_._peg_._685.
- D-Glucose ⇌ D-Fructose in the cytosol. D-glucose aldose-ketose-isomerase (EC 5.3.1.5), encoded by 1613_._166_._peg_._1174 or 1613_._166_._peg_._1499 or 1613_._166_._peg_._1979 or 1613_._166_._peg_._2152 or 1613_._166_._peg_._821.
- ATP + D-Fructose ⇌ ADP + H+ + D-fructose-6-phosphate in the cytosol. ATP:D-fructose 6-phosphotransferase (EC 2.7.1.1, 2.7.1.4), encoded by 1613_._166_._peg_._1175.
- ITP + D-fructose-6-phosphate ⇌ H+ + IDP + D-fructose-1,6-bisphosphate in the cytosol. ITP:D-fructose-6-phosphate 1-phosphotransferase (EC 2.7.1.11), encoded by 1613_._166_._peg_._494 or 1613_._166_._peg_._726.
- UTP + D-fructose-6-phosphate ⇌ UDP + H+ + D-fructose-1,6-bisphosphate in the cytosol. UTP:D-fructose-6-phosphate 1-phosphotransferase (EC 2.7.1.11), encoded by 1613_._166_._peg_._494 or 1613_._166_._peg_._726.
- ADP + D-fructose-6-phosphate ⇌ AMP + 2 H+ + D-fructose-1,6-bisphosphate in the cytosol. ADP:D-fructose-6-phosphate 1-phosphotransferase (EC 2.7.1.146), encoded by 1613_._166_._peg_._1496 or 1613_._166_._peg_._207 or 1613_._166_._peg_._291 or 1613_._166_._peg_._295.
- CTP + D-fructose-6-phosphate ⇌ H+ + CDP + D-fructose-1,6-bisphosphate in the cytosol. CTP:D-fructose-6-phosphate 1-phosphotransferase (EC 2.7.1.11), encoded by 1613_._166_._peg_._494 or 1613_._166_._peg_._726.